AGORA2 Salmonella enterica subsp enterica serovar Heidelberg str 41563: Peptide metabolism
Organism: Salmonella enterica subsp enterica serovar Heidelberg str 41563
18 reactions and 9 genes.

- L-alanyl-L-aspartate + Water ⇌ L-alanine + L-aspartate in the cytosol. Hydrolysis of L-alanyl-L-aspartate (EC 3.4.11.23), encoded by (WP_001018214.1 or SEEH1563_RS44380) or SEEH1563_RS30880 or SEEH1563_RS45310 or SEEH1563_RS33285 or SEEH1563_RS47975 or (WP_000133544.1 or SEEH1563_RS36690) or (SEEH1563_RS47975 or SEEH1563_RS31035).
- L-alanyl-L-glutamine + Water ⇌ L-alanine + L-glutamine in the cytosol. Hydrolysis of L-alanyl-L-glutamine (EC 3.4.11.23), encoded by (WP_001018214.1 or SEEH1563_RS44380) or SEEH1563_RS30880 or SEEH1563_RS45310 or SEEH1563_RS33285 or SEEH1563_RS47975 or (WP_000133544.1 or SEEH1563_RS36690) or (SEEH1563_RS47975 or SEEH1563_RS31035).
- L-alanyl-L-glutamate + Water ⇌ L-alanine + L-glutamate in the cytosol. Hydrolysis of L-alanyl-L-glutamate (EC 3.4.11.23), encoded by (SEEH1563_RS44380 or WP_001018214.1) or SEEH1563_RS30880 or SEEH1563_RS45310 or SEEH1563_RS33285 or SEEH1563_RS47975 or (SEEH1563_RS36690 or WP_000133544.1) or (SEEH1563_RS47975 or SEEH1563_RS31035).
- L-alanylglycine + Water ⇌ L-alanine + Glycine in the cytosol. Hydrolysis of L-alanylglycine (EC 3.4.11.23), encoded by (SEEH1563_RS44380 or WP_001018214.1) or SEEH1563_RS30880 or SEEH1563_RS45310 or SEEH1563_RS33285 or SEEH1563_RS47975 or (SEEH1563_RS36690 or WP_000133544.1) or (SEEH1563_RS31035 or SEEH1563_RS47975).
- L-alanyl-L-histidine + Water ⇌ L-alanine + L-histidine in the cytosol. Hydrolysis of L-alanyl-L-histidine (EC 3.4.11.23), encoded by (SEEH1563_RS44380 or WP_001018214.1) or SEEH1563_RS30880 or SEEH1563_RS45310 or SEEH1563_RS33285 or SEEH1563_RS47975 or (WP_000133544.1 or SEEH1563_RS36690) or (SEEH1563_RS31035 or SEEH1563_RS47975).
- L-alanyl-L-leucine + Water ⇌ L-alanine + L-leucine in the cytosol. Hydrolysis of L-alanyl-L-leucine (EC 3.4.11.23), encoded by (SEEH1563_RS44380 or WP_001018214.1) or SEEH1563_RS30880 or SEEH1563_RS45310 or SEEH1563_RS33285 or SEEH1563_RS47975 or (SEEH1563_RS36690 or WP_000133544.1) or (SEEH1563_RS31035 or SEEH1563_RS47975).
- L-alanyl-L-threonine + Water ⇌ L-alanine + L-threonine in the cytosol. Hydrolysis of L-alanyl-L-threonine (EC 3.4.11.23), encoded by (SEEH1563_RS44380 or WP_001018214.1) or SEEH1563_RS30880 or SEEH1563_RS45310 or SEEH1563_RS33285 or SEEH1563_RS47975 or (SEEH1563_RS36690 or WP_000133544.1) or (SEEH1563_RS31035 or SEEH1563_RS47975).
- Water + L-methionyl-L-alanine ⇌ L-alanine + L-methionine in the cytosol. Hydrolysis of L-methionyl-L-alanine (EC 3.4.11.23), encoded by (SEEH1563_RS44380 or WP_001018214.1) or SEEH1563_RS30880 or SEEH1563_RS45310 or SEEH1563_RS33285 or SEEH1563_RS47975 or (SEEH1563_RS36690 or WP_000133544.1) or (SEEH1563_RS31035 or SEEH1563_RS47975).
- Glycyl-L-methionine + Water ⇌ Glycine + L-methionine in the cytosol. Hydrolysis of Glycyl-L-methionine (EC 3.4.11.23), encoded by (WP_001018214.1 or SEEH1563_RS44380) or SEEH1563_RS30880 or SEEH1563_RS45310 or SEEH1563_RS33285 or SEEH1563_RS47975 or (WP_000133544.1 or SEEH1563_RS36690) or (SEEH1563_RS31035 or SEEH1563_RS47975).
- Glycyl-L-asparagine + Water ⇌ L-asparagine + Glycine in the cytosol. Hydrolysis of Glycyl-L-asparagine (EC 3.4.11.23), encoded by (SEEH1563_RS44380 or WP_001018214.1) or SEEH1563_RS30880 or SEEH1563_RS45310 or SEEH1563_RS33285 or SEEH1563_RS47975 or (SEEH1563_RS36690 or WP_000133544.1) or (SEEH1563_RS47975 or SEEH1563_RS31035).
- Glycyl-L-aspartate + Water ⇌ L-aspartate + Glycine in the cytosol. Hydrolysis of Glycyl-L-aspartate (EC 3.4.11.23), encoded by (SEEH1563_RS44380 or WP_001018214.1) or SEEH1563_RS30880 or SEEH1563_RS45310 or SEEH1563_RS33285 or SEEH1563_RS47975 or (SEEH1563_RS36690 or WP_000133544.1) or (SEEH1563_RS47975 or SEEH1563_RS31035).
- Glycyl-L-glutamine + Water ⇌ L-glutamine + Glycine in the cytosol. Hydrolysis of Glycyl-L-glutamine (EC 3.4.11.23), encoded by (WP_001018214.1 or SEEH1563_RS44380) or SEEH1563_RS30880 or SEEH1563_RS45310 or SEEH1563_RS33285 or SEEH1563_RS47975 or (SEEH1563_RS36690 or WP_000133544.1) or (SEEH1563_RS47975 or SEEH1563_RS31035).
- Glycyl-L-glutamate + Water ⇌ L-glutamate + Glycine in the cytosol. Hydrolysis of Glycyl-L-glutamate (EC 3.4.11.23), encoded by (SEEH1563_RS44380 or WP_001018214.1) or SEEH1563_RS30880 or SEEH1563_RS45310 or SEEH1563_RS33285 or SEEH1563_RS47975 or (WP_000133544.1 or SEEH1563_RS36690) or (SEEH1563_RS31035 or SEEH1563_RS47975).
- Glycylleucine + Water ⇌ Glycine + L-leucine in the cytosol. Hydrolysis of Glycylleucine (EC 3.4.11.2), encoded by (SEEH1563_RS44380 or WP_001018214.1) or SEEH1563_RS30880 or SEEH1563_RS45310 or SEEH1563_RS33285 or SEEH1563_RS47975 or (WP_000133544.1 or SEEH1563_RS36690) or (SEEH1563_RS47975 or SEEH1563_RS31035).
- Glycylphenylalanine + Water ⇌ Glycine + L-phenylalanine in the cytosol. Hydrolysis of Glycylphenylalanine (EC 3.4.11.2), encoded by (WP_001018214.1 or SEEH1563_RS44380) or SEEH1563_RS30880 or SEEH1563_RS45310 or SEEH1563_RS33285 or SEEH1563_RS47975 or (SEEH1563_RS36690 or WP_000133544.1) or (SEEH1563_RS47975 or SEEH1563_RS31035).
- Glycylproline + Water ⇌ Glycine + L-proline in the cytosol. Hydrolysis of Prolylglycine (EC 3.4.13.18), encoded by (WP_001018214.1 or SEEH1563_RS44380) or SEEH1563_RS30880 or SEEH1563_RS45310 or SEEH1563_RS33285 or SEEH1563_RS47975 or (WP_000133544.1 or SEEH1563_RS36690) or (SEEH1563_RS47975 or SEEH1563_RS31035).
- Glycyl-L-tyrosine + Water ⇌ Glycine + L-tyrosine in the cytosol. Hydrolysis of Glycyl-L-tyrosine (EC 3.4.11.23), encoded by (SEEH1563_RS44380 or WP_001018214.1) or SEEH1563_RS30880 or SEEH1563_RS45310 or SEEH1563_RS33285 or SEEH1563_RS47975 or (WP_000133544.1 or SEEH1563_RS36690) or (SEEH1563_RS47975 or SEEH1563_RS31035).
- Gly-Cys + Water → L-cysteine + Glycine in the cytosol. Gly-Cys aminopeptidase, encoded by (SEEH1563_RS44380 or WP_001018214.1) or SEEH1563_RS30880 or SEEH1563_RS45310 or SEEH1563_RS33285 or SEEH1563_RS47975 or (SEEH1563_RS36690 or WP_000133544.1) or (SEEH1563_RS47975 or SEEH1563_RS31035).